Lactobacillus backii strain L101 (Tjmoutinho/Lactobacillus): Reactions with no subsystem (part 1 of 2)
Organism: Loigolactobacillus backii
287 reactions and 220 genes.

1. N-Acyl-L-aspartate amidohydrolase, EC 3.5.1.15
   H2O + N-Acyl-L-aspartate ⇌ L-Aspartate + Carboxylic acid  (cytosol)
   Genes: 375175__SBML_DOTUSBML_DOT__peg_._1844 or 375175__SBML_DOTUSBML_DOT__peg_._1845

2. aminopeptidase, EC 3.4.13.18
   H2O + gly-asp-L ⇌ Glycine + L-Aspartate  (cytosol)
   Genes: (375175__SBML_DOTUSBML_DOT__peg_._1487 or 375175__SBML_DOTUSBML_DOT__peg_._440) or 375175__SBML_DOTUSBML_DOT__peg_._590

3. Gly-Phe aminopeptidase, EC 3.4.11.2
   H2O + Gly-Phe ⇌ Glycine + L-Phenylalanine  (cytosol)
   Genes: (375175__SBML_DOTUSBML_DOT__peg_._1487 or 375175__SBML_DOTUSBML_DOT__peg_._440) or 375175__SBML_DOTUSBML_DOT__peg_._590

4. aminopeptidase, EC 3.4.13.18
   H2O + L-alanylglycine ⇌ Glycine + L-Alanine  (cytosol)
   Genes: (375175__SBML_DOTUSBML_DOT__peg_._1487 or 375175__SBML_DOTUSBML_DOT__peg_._440) or 375175__SBML_DOTUSBML_DOT__peg_._590

5. Gly-Try aminopeptidase, EC 3.4.11.2
   H2O + Gly-Tyr ⇌ Glycine + L-Tyrosine  (cytosol)
   Genes: (375175__SBML_DOTUSBML_DOT__peg_._1487 or 375175__SBML_DOTUSBML_DOT__peg_._440) or 375175__SBML_DOTUSBML_DOT__peg_._590

6. aminopeptidase, EC 3.4.13.18
   H2O + Gly-Gln ⇌ Glycine + L-Glutamine  (cytosol)
   Genes: (375175__SBML_DOTUSBML_DOT__peg_._1487 or 375175__SBML_DOTUSBML_DOT__peg_._440) or 375175__SBML_DOTUSBML_DOT__peg_._590

7. Gly-Cys aminopeptidase, EC 3.4.11.2
   H2O + Gly-Cys ⇌ Glycine + L-Cysteine  (cytosol)
   Genes: (375175__SBML_DOTUSBML_DOT__peg_._1487 or 375175__SBML_DOTUSBML_DOT__peg_._440) or 375175__SBML_DOTUSBML_DOT__peg_._590

8. methionyl aminopeptidase
   H2O + gly-glu-L ⇌ L-Glutamate + Glycine  (cytosol)
   Genes: (375175__SBML_DOTUSBML_DOT__peg_._1487 or 375175__SBML_DOTUSBML_DOT__peg_._440) or 375175__SBML_DOTUSBML_DOT__peg_._590

9. 10-Formyltetrahydrofolate:L-glutamate ligase (ADP-forming), EC 6.3.2.12, 6.3.2.17
   ATP + L-Glutamate + 10-Formyltetrahydrofolate → ADP + Phosphate + H+ + 10-Formyl-THF-L-glutamate  (cytosol)
   Genes: 375175__SBML_DOTUSBML_DOT__peg_._2208 and 375175__SBML_DOTUSBML_DOT__peg_._2208

10. methionyl aminopeptidase
   H2O + ala-L-glu-L ⇌ L-Glutamate + L-Alanine  (cytosol)
   Genes: (375175__SBML_DOTUSBML_DOT__peg_._1487 or 375175__SBML_DOTUSBML_DOT__peg_._440) or 375175__SBML_DOTUSBML_DOT__peg_._590

11. 4-Hydroxy-L-glutamate:2-oxoglutarate aminotransferase, EC 2.6.1.23
   2-Oxoglutarate + 4-Hydroxy-L-glutamate ⇌ L-Glutamate + 4-Hydroxy-2-oxoglutarate  (cytosol)
   Genes: 375175__SBML_DOTUSBML_DOT__peg_._1581 or 375175__SBML_DOTUSBML_DOT__peg_._1707 or 375175__SBML_DOTUSBML_DOT__peg_._2446 or 375175__SBML_DOTUSBML_DOT__peg_._2458

12. ATP:L-glutamate 1-phosphotransferase, EC 2.7.2.13
   ATP + L-Glutamate + H+ ⇌ ADP + L-Glutamyl 1-phosphate  (cytosol)
   Genes: 375175__SBML_DOTUSBML_DOT__peg_._2064

13. GramPositiveBiomass auto biomass
   41.2914 ATP + 0.00793966 NAD + 0.00793966 NADP + 0.00793966 CoA + 0.00793966 FAD + 0.00793966 Pyridoxal phosphate + 0.00793966 S-Adenosyl-L-methionine + 0.261005 L-Glutamate + 0.00793966 Heme + 0.00793966 Mn2+ + 0.409331 Glycine + 0.00793966 Zn2+ + 0.267561 L-Alanine + 0.0424026 GTP + 0.323695 L-Lysine + 0.148326 L-Aspartate + 0.00793966 GSH + 0.00793966 Sulfate + 0.193398 L-Arginine + 0.0261242 CTP + 0.261005 L-Glutamine + 0.216753 L-Serine + 0.00793966 TPP + 0.00793966 Cu2+ + 0.113498 L-Methionine + 0.0282247 UTP + 0.00793966 Ca2+ + 0.0544956 L-Tryptophan + 0.176189 L-Phenylalanine + 41.257 H+ + 0.11104 L-Tyrosine + 0.056954 L-Cysteine + 0.00793966 Tetrahydrofolate + 0.00793966 Cl- + 0.34746 L-Leucine + 0.0159509 dATP + 0.00793966 Putrescine + 0.0819482 L-Histidine + 0.161028 L-Proline + 0.148326 L-Asparagine + 0.00793966 Co2+ + 0.307716 L-Valine + 0.186842 L-Threonine + 0.00793966 Calomide + 0.00793966 10-Formyltetrahydrofolate + 0.00793966 K+ + 0.00793966 Riboflavin + 0.0109251 dGTP + 0.00793966 Mg + 0.00793966 Spermidine + 0.270429 L-Isoleucine + 0.00793966 5-Methyltetrahydrofolate + 0.0109251 dCTP + 0.0159509 TTP + 0.00793966 Siroheme + 0.00180606 Bactoprenyl diphosphate + 0.00793966 Fe2+ + 0.00793966 fe3 + 0.00180606 tcam + 0.00793966 ACP + 0.00793966 2-Demethylmenaquinone 8 + 0.00793966 Menaquinone 8 + 0.00858713 phosphatidylethanolamine dioctadecanoyl + 0.00858713 Phosphatidylglycerol dioctadecanoyl + 0.00793966 Ubiquinone-8 + 0.00180606 Peptidoglycan polymer (n subunits) + 0.00180606 glycerol teichoic acid (n=45), linked, unsubstituted + 0.00180606 glycerol teichoic acid (n=45), linked, D-ala substituted + 0.00180606 glycerol teichoic acid (n=45), linked, glucose substituted + 0.00858713 Diisoheptadecanoylphosphatidylethanolamine + 0.00858713 Dianteisoheptadecanoylphosphatidylethanolamine + 0.00858713 Diisoheptadecanoylphosphatidylglycerol + 0.00858713 Dianteisoheptadecanoylphosphatidylglycerol + 0.00180606 Stearoyllipoteichoic acid (n=24), linked, unsubstituted + 0.00180606 Isoheptadecanoyllipoteichoic acid (n=24), linked, unsubstituted + 0.00180606 Anteisoheptadecanoyllipoteichoic acid (n=24), linked, unsubstituted + 0.00180606 Stearoyllipoteichoic acid (n=24), linked, glucose substituted + 0.00180606 Isoheptadecanoyllipoteichoic acid (n=24), linked, glucose substituted + 0.00180606 Anteisoheptadecanoyllipoteichoic acid (n=24), linked, glucose substituted + 0.00180606 Stearoyllipoteichoic acid (n=24), linked, N-acetyl-D-glucosamine + 0.00180606 Isoheptadecanoyllipoteichoic acid (n=24), linked, N-acetyl-D-glucosamine + 0.00180606 Anteisoheptadecanoyllipoteichoic acid (n=24), linked, N-acetyl-D-glucosamine + 0.00180606 Stearoyllipoteichoic acid (n=24), linked, D-alanine substituted + 0.00180606 Isoheptadecanoyllipoteichoic acid (n=24), linked, D-alanine substituted + 0.00180606 Anteisoheptadecanoyllipoteichoic acid (n=24), linked, D-alanine substituted + 0.00858713 Stearoylcardiolipin (B. subtilis) + 0.00858713 Isoheptadecanoylcardiolipin (B. subtilis) + 0.00858713 Anteisoheptadecanoylcardiolipin (B. subtilis) + Protein biosynthesis + DNA replication + RNA transcription → 45.354 H2O + 41.257 ADP + 41.2491 Phosphate + 0.184898 PPi + 0.00793966 Dimethylbenzimidazole + 0.00793966 Cobinamide + Biomass + 0.00793966 apo-ACP + 0.00722423 Peptidoglycan polymer (n-1 subunits)  (cytosol)

14. Peptidoglycan subunit synthesis
   Undecaprenyl-diphospho-N-acetylmuramoyl--N-acetylglucosamine-L-ala-D-glu-meso-2-6-diaminopimeloyl-D-ala-D-ala + Peptidoglycan polymer (n-1 subunits) ⇌ Bactoprenyl diphosphate + Peptidoglycan polymer (n subunits)  (cytosol)
   Genes: 375175__SBML_DOTUSBML_DOT__peg_._2462 or 375175__SBML_DOTUSBML_DOT__peg_._683 or 375175__SBML_DOTUSBML_DOT__peg_._726

15. Teichoic acid (unsubstituted) export, EC 3.6.3.40
   Prenol-45n teichoic acid + Peptidoglycan polymer (n-1 subunits) → H+ + Undecaprenylphosphate + glycerol teichoic acid (n=45), linked, unsubstituted  (cytosol)

16. Teichoic acid (D-alanine substituted) export, EC 3.6.3.40
   Prenol-45n teichoic acid-alanine substituted + Peptidoglycan polymer (n-1 subunits) → H+ + Undecaprenylphosphate + glycerol teichoic acid (n=45), linked, D-ala substituted  (cytosol)

17. Teichoic acid (glucose substituted) export, EC 3.6.3.40
   Prenol-45n teichoic acid-glucose substituted + Peptidoglycan polymer (n-1 subunits) → H+ + Undecaprenylphosphate + glycerol teichoic acid (n=45), linked, glucose substituted  (cytosol)

18. methionyl aminopeptidase
   H2O + ala-L-Thr-L ⇌ L-Alanine + L-Threonine  (cytosol)
   Genes: (375175__SBML_DOTUSBML_DOT__peg_._1487 or 375175__SBML_DOTUSBML_DOT__peg_._440) or 375175__SBML_DOTUSBML_DOT__peg_._590

19. aminopeptidase, EC 3.4.13.18
   H2O + Ala-Gln ⇌ L-Alanine + L-Glutamine  (cytosol)
   Genes: (375175__SBML_DOTUSBML_DOT__peg_._1487 or 375175__SBML_DOTUSBML_DOT__peg_._440) or 375175__SBML_DOTUSBML_DOT__peg_._590

20. aminopeptidase, EC 3.4.13.18
   H2O + ala-L-asp-L ⇌ L-Alanine + L-Aspartate  (cytosol)
   Genes: (375175__SBML_DOTUSBML_DOT__peg_._1487 or 375175__SBML_DOTUSBML_DOT__peg_._440) or 375175__SBML_DOTUSBML_DOT__peg_._590

21. aminopeptidase, EC 3.4.13.18
   H2O + Ala-His ⇌ L-Alanine + L-Histidine  (cytosol)
   Genes: (375175__SBML_DOTUSBML_DOT__peg_._1487 or 375175__SBML_DOTUSBML_DOT__peg_._440) or 375175__SBML_DOTUSBML_DOT__peg_._590

22. methionyl aminopeptidase
   H2O + H+ + met-L-ala-L ⇌ L-Alanine + L-Methionine  (cytosol)
   Genes: (375175__SBML_DOTUSBML_DOT__peg_._1487 or 375175__SBML_DOTUSBML_DOT__peg_._440) or 375175__SBML_DOTUSBML_DOT__peg_._590

23. aminopeptidase, EC 3.4.13.18
   H2O + Gly-Met ⇌ Glycine + L-Methionine  (cytosol)
   Genes: (375175__SBML_DOTUSBML_DOT__peg_._1487 or 375175__SBML_DOTUSBML_DOT__peg_._440) or 375175__SBML_DOTUSBML_DOT__peg_._590

24. Gly-Leu aminopeptidase, EC 3.4.11.2
   H2O + Gly-Leu ⇌ Glycine + L-Leucine  (cytosol)
   Genes: (375175__SBML_DOTUSBML_DOT__peg_._1487 or 375175__SBML_DOTUSBML_DOT__peg_._440) or 375175__SBML_DOTUSBML_DOT__peg_._590

25. Glycodeoxycholate amidohydrolase, EC 3.5.1.24
   H2O + Glycodeoxycholate ⇌ Glycine + Deoxycholate  (cytosol)
   Genes: 375175__SBML_DOTUSBML_DOT__peg_._1881 or 375175__SBML_DOTUSBML_DOT__peg_._2367 or 375175__SBML_DOTUSBML_DOT__peg_._452

26. methionyl aminopeptidase
   H2O + gly-asn-L ⇌ Glycine + L-Asparagine  (cytosol)
   Genes: (375175__SBML_DOTUSBML_DOT__peg_._1487 or 375175__SBML_DOTUSBML_DOT__peg_._440) or 375175__SBML_DOTUSBML_DOT__peg_._590

27. Taurodeoxycholate amidohydrolase, EC 3.5.1.24
   H2O + Taurodeoxycholate ⇌ Taurine + Deoxycholate  (cytosol)
   Genes: 375175__SBML_DOTUSBML_DOT__peg_._1881 or 375175__SBML_DOTUSBML_DOT__peg_._2367 or 375175__SBML_DOTUSBML_DOT__peg_._452

28. L-Histidinol:NAD+ oxidoreductase, EC 1.1.1.23
   H2O + 2 NAD + L-Histidinol ⇌ 2 NADH + 3 H+ + L-Histidine  (cytosol)
   Genes: 375175__SBML_DOTUSBML_DOT__peg_._1128

29. thiazole phosphate synthesis
   ATP + L-Tyrosine + L-Cysteine + 1-deoxy-D-xylulose5-phosphate → H2O + CO2 + PPi + AMP + L-Alanine + 2 H+ + 4-Methyl-5--2-phosphoethyl-thiazole + 4-Hydroxy-benzylalcohol  (cytosol)
   Genes: 375175__SBML_DOTUSBML_DOT__peg_._2249

30. O-Succinyl-L-homoserine succinate-lyase (adding cysteine), EC 2.5.1.48
   Succinate + H+ + Cystathionine ⇌ L-Cysteine + O-Succinyl-L-homoserine  (cytosol)
   Genes: 375175__SBML_DOTUSBML_DOT__peg_._986

31. O-Acylcarnitine acylhydrolase, EC 3.1.1.28
   H2O + O-Acylcarnitine ⇌ Carboxylic acid + H+ + Carnitine  (cytosol)
   Genes: 375175__SBML_DOTUSBML_DOT__peg_._1938

32. Acyl-CoA hydrolase, EC 3.1.2.18, 3.1.2.19, 3.1.2.20
   H2O + Acyl-CoA ⇌ CoA + Carboxylic acid + 2 H+  (cytosol)
   Genes: 375175__SBML_DOTUSBML_DOT__peg_._1772

33. rxn07056, EC 3.5.1.1, 3.5.1.12, 3.5.1.19
   H2O + Amide ⇌ NH3 + Carboxylic acid  (cytosol)
   Genes: 375175__SBML_DOTUSBML_DOT__peg_._1800

34. palmitoyl-lipoteichoic acid synthesis (n=24), linked, glucose substituted, EC 2.4.1.52
   24 UDP-glucose + Palmitoyllipoteichoic acid (n=24), linked, unsubstituted ⇌ 24 UDP + Palmitoyllipoteichoic acid (n=24), linked, glucose substituted  (cytosol)
   Genes: 375175__SBML_DOTUSBML_DOT__peg_._1196 or 375175__SBML_DOTUSBML_DOT__peg_._1562 or 375175__SBML_DOTUSBML_DOT__peg_._1563 or 375175__SBML_DOTUSBML_DOT__peg_._427 or 375175__SBML_DOTUSBML_DOT__peg_._428

35. citrate hydroxymutase, EC 4.2.1.3
   Citrate ⇌ Isocitrate  (cytosol)
   Genes: 375175__SBML_DOTUSBML_DOT__peg_._2497

36. [Acyl-carrier-protein] acetyltransferase
   CoA + Myristoyl-ACP ⇌ Myristoyl-CoA + ACP  (cytosol)
   Genes: 375175__SBML_DOTUSBML_DOT__peg_._48

37. stearyl-ACP:[acyl-carrier-protein] transferase, EC 2.3.1.3
   CoA + H+ + Octodecanoyl-ACP ⇌ strcoa + ACP  (cytosol)
   Genes: 375175__SBML_DOTUSBML_DOT__peg_._48

38. 13-methyl-tetra-decanoyl-ACP:[acyl-carrier-protein] transferase, EC 2.3.1.0
   CoA + 2 H+ + 13-methyl-tetra-decanoyl-ACP ⇌ fa3coa + ACP  (cytosol)
   Genes: 375175__SBML_DOTUSBML_DOT__peg_._48

39. 2-methylbutanoyl-CoA:[acyl-carrier-protein] transferase, EC 2.3.1.0
   2-Methylbutyryl-CoA + ACP ⇌ CoA + H+ + 2-methylbutyryl-ACP  (cytosol)
   Genes: 375175__SBML_DOTUSBML_DOT__peg_._48

40. 4-methyl-3-oxo-hexanoyl-ACP:malonyl-[acyl-carrier-protein] C-acyltransferase (decarboxylating), EC 2.3.1.0
   Malonyl-acyl-carrierprotein- + 2-methylbutyryl-ACP → CO2 + ACP + 4-methyl-3-oxo-hexanoyl-ACP  (cytosol)
   Genes: (375175__SBML_DOTUSBML_DOT__peg_._318 or 375175__SBML_DOTUSBML_DOT__peg_._50) and 375175__SBML_DOTUSBML_DOT__peg_._46

41. 2-methylpropionyl-CoA:[acyl-carrier-protein] transferase, EC 2.3.1.0
   Isobutyryl-CoA + ACP ⇌ CoA + H+ + isobutyryl-ACP  (cytosol)
   Genes: 375175__SBML_DOTUSBML_DOT__peg_._48

42. 2-methylpropionyl-ACP:malonyl-[acyl-carrier-protein] C-acyltransferase (decarboxylating), EC 2.3.1.0
   Malonyl-acyl-carrierprotein- + isobutyryl-ACP → CO2 + ACP + 4-methyl-3-oxo-pentanoyl-ACP  (cytosol)
   Genes: (375175__SBML_DOTUSBML_DOT__peg_._318 or 375175__SBML_DOTUSBML_DOT__peg_._50) and 375175__SBML_DOTUSBML_DOT__peg_._46

43. 14-methyl-hexa-decanoyl-ACP:[acyl-carrier-protein] transferase, EC 2.3.1.0
   CoA + 2 H+ + 14-methyl-hexa-decanoyl-ACP ⇌ fa12coa + ACP  (cytosol)
   Genes: 375175__SBML_DOTUSBML_DOT__peg_._48

44. anteisoheptadecanoyl-glycerol-3-phosphate O-acyltransferase, EC 2.3.1.15
   Glycerol-3-phosphate + fa12coa → CoA + 1-anteisoheptadecanoyl-sn-glycerol 3-phosphate  (cytosol)

45. anteisoheptadecanoyl-1-acylglycerol-3-phosphate O-acyltransferase, EC 2.3.1.51
   fa12coa + 1-anteisoheptadecanoyl-sn-glycerol 3-phosphate → CoA + H+ + 1,2-dianteisoheptadecanoyl-sn-glycerol 3-phosphate  (cytosol)

46. anteisoheptadecanoyl-Diacylglycerol kinase, EC 2.7.1.107
   ATP + 1,2-Dianteisoheptadecanoyl-sn-glycerol ⇌ ADP + 1,2-dianteisoheptadecanoyl-sn-glycerol 3-phosphate  (cytosol)
   Genes: 375175__SBML_DOTUSBML_DOT__peg_._2383

47. anteisoheptadecanoyl-phosphatidate cytidylyltransferase, EC 2.7.7.41
   CTP + 1,2-dianteisoheptadecanoyl-sn-glycerol 3-phosphate ⇌ PPi + H+ + CDP-1,2-dianteisoheptadecanoylglycerol  (cytosol)
   Genes: 375175__SBML_DOTUSBML_DOT__peg_._2325

48. anteisoheptadecanoyl-CDPdiacylglycerol:sn-glycerol-3-phosphate 3-phosphatidyltransferase, EC 2.7.8.5
   Glycerol-3-phosphate + CDP-1,2-dianteisoheptadecanoylglycerol ⇌ CMP + Dianteisoheptadecanoylphosphatidylglycerophosphate  (cytosol)
   Genes: 375175__SBML_DOTUSBML_DOT__peg_._2017

49. anteisoheptadecanoyl-Phosphatidylglycerophosphate phosphohydrolase, EC 3.1.3.27
   H2O + Dianteisoheptadecanoylphosphatidylglycerophosphate → Phosphate + H+ + Dianteisoheptadecanoylphosphatidylglycerol  (cytosol)

50. anteisoheptadecanoyl-cardiolipin synthase
   2 Dianteisoheptadecanoylphosphatidylglycerol → Glycerol + Anteisoheptadecanoylcardiolipin (B. subtilis)  (cytosol)

51. Glycerophosphodiester phosphodiesterase (Glycerophosphoglycerol), EC 3.1.4.46
   H2O + Glycerophosphoglycerol ⇌ H+ + Glycerol-3-phosphate + Glycerol  (cytosol)
   Genes: 375175__SBML_DOTUSBML_DOT__peg_._238 or 375175__SBML_DOTUSBML_DOT__peg_._610

52. isopentadecanoyl-CDPdiacylglycerol:sn-glycerol-3-phosphate 3-phosphatidyltransferase, EC 2.7.8.5
   Glycerol-3-phosphate + CDP-1,2-diisopentadecanoylglycerol ⇌ CMP + Diisopentadecanoylphosphatidylglycerophosphate  (cytosol)
   Genes: 375175__SBML_DOTUSBML_DOT__peg_._2017

53. anteisopentadecanoyl-CDPdiacylglycerol:sn-glycerol-3-phosphate 3-phosphatidyltransferase, EC 2.7.8.5
   Glycerol-3-phosphate + CDP-1,2-dianteisopentadecanoylglycerol ⇌ CMP + Dianteisopentadecanoylphosphatidylglycerophosphate  (cytosol)
   Genes: 375175__SBML_DOTUSBML_DOT__peg_._2017

54. Phosphatidylglycerol synthase (n-C16:0), EC 2.7.8.5
   Glycerol-3-phosphate + CDP-1,2-dihexadecanoylglycerol ⇌ CMP + Phosphatidylglycerophosphate dihexadecanoyl  (cytosol)
   Genes: 375175__SBML_DOTUSBML_DOT__peg_._2017

55. Phosphatidylglycerol synthase (n-C18:1), EC 2.7.8.5
   Glycerol-3-phosphate + CDP-1,2-dioctadec-11-enoylglycerol ⇌ CMP + Phosphatidylglycerophosphate dioctadec-11-enoyl  (cytosol)
   Genes: 375175__SBML_DOTUSBML_DOT__peg_._2017

56. isohexadecanoyl-CDPdiacylglycerol:sn-glycerol-3-phosphate 3-phosphatidyltransferase, EC 2.7.8.5
   Glycerol-3-phosphate + CDP-1,2-diisohexadecanoylglycerol ⇌ CMP + Diisohexadecanoylphosphatidylglycerophosphate  (cytosol)
   Genes: 375175__SBML_DOTUSBML_DOT__peg_._2017

57. Phosphatidylglycerol synthase (n-C18:0), EC 2.7.8.5
   Glycerol-3-phosphate + CDP-1,2-dioctadecanoylglycerol ⇌ CMP + Phosphatidylglycerophosphate dioctadecanoyl  (cytosol)
   Genes: 375175__SBML_DOTUSBML_DOT__peg_._2017

58. Phosphatidylglycerol synthase (n-C14:1), EC 2.7.8.5
   Glycerol-3-phosphate + CDP-1,2-ditetradec-7-enoylglycerol ⇌ CMP + Phosphatidylglycerophosphate ditetradec-7-enoyl  (cytosol)
   Genes: 375175__SBML_DOTUSBML_DOT__peg_._2017

59. Phosphatidylglycerol synthase (n-C14:0), EC 2.7.8.5
   Glycerol-3-phosphate + CDP-1,2-ditetradecanoylglycerol ⇌ CMP + Phosphatidylglycerophosphate ditetradecanoyl  (cytosol)
   Genes: 375175__SBML_DOTUSBML_DOT__peg_._2017

60. isoheptadecanoyl-CDPdiacylglycerol:sn-glycerol-3-phosphate 3-phosphatidyltransferase, EC 2.7.8.5
   Glycerol-3-phosphate + CDP-1,2-diisoheptadecanoylglycerol ⇌ CMP + Diisoheptadecanoylphosphatidylglycerophosphate  (cytosol)
   Genes: 375175__SBML_DOTUSBML_DOT__peg_._2017

61. isoheptadecanoyl-Phosphatidylglycerophosphate phosphohydrolase, EC 3.1.3.27
   H2O + Diisoheptadecanoylphosphatidylglycerophosphate → Phosphate + H+ + Diisoheptadecanoylphosphatidylglycerol  (cytosol)

62. isoheptadecanoyl-cardiolipin synthase
   2 Diisoheptadecanoylphosphatidylglycerol → Glycerol + Isoheptadecanoylcardiolipin (B. subtilis)  (cytosol)

63. isotetradecanoyl-CDPdiacylglycerol:sn-glycerol-3-phosphate 3-phosphatidyltransferase, EC 2.7.8.5
   Glycerol-3-phosphate + CDP-1,2-diisotetradecanoylglycerol ⇌ CMP + Diisotetradecanoylphosphatidylglycerophosphate  (cytosol)
   Genes: 375175__SBML_DOTUSBML_DOT__peg_._2017

64. Phosphatidylglycerol synthase (n-C12:0), EC 2.7.8.5
   Glycerol-3-phosphate + CDP-1,2-didodecanoylglycerol ⇌ CMP + Phosphatidylglycerophosphate didodecanoyl  (cytosol)
   Genes: 375175__SBML_DOTUSBML_DOT__peg_._2017

65. Phosphatidylglycerol synthase (n-C16:1), EC 2.7.8.5
   Glycerol-3-phosphate + CDP-1,2-dihexadec-9-enoylglycerol ⇌ CMP + Phosphatidylglycerophosphate dihexadec-9-enoyl  (cytosol)
   Genes: 375175__SBML_DOTUSBML_DOT__peg_._2017

66. Lysophospholipase L2 (2-acylglycerophosphotidate, n-C18:0), EC 3.1.1.5
   2 H+ + Glycerol-3-phosphate + ocdca → H2O + 2-octadecanoyl-sn-glycerol 3-phosphate  (cytosol)

67. Phospholipase A1 (phosphatidate, n-C18:0) (periplasm), EC 3.1.1.32
   H+ + ocdca + 2-octadecanoyl-sn-glycerol 3-phosphate → H2O + 1,2-dioctadecanoyl-sn-glycerol 3-phosphate  (cytosol)

68. CDP-diacylglycerol synthetase (n-C18:0), EC 2.7.7.41
   CTP + 1,2-dioctadecanoyl-sn-glycerol 3-phosphate ⇌ PPi + H+ + CDP-1,2-dioctadecanoylglycerol  (cytosol)
   Genes: 375175__SBML_DOTUSBML_DOT__peg_._2325

69. diacylglycerol kinase (n-C18:0), EC 2.7.1.107
   ATP + 1,2-Diacyl-sn-glycerol dioctadecanoyl ⇌ ADP + 1,2-dioctadecanoyl-sn-glycerol 3-phosphate  (cytosol)
   Genes: 375175__SBML_DOTUSBML_DOT__peg_._2383

70. isoheptadecanoyl-glycerol-3-phosphate O-acyltransferase, EC 2.3.1.15
   Glycerol-3-phosphate + fa11coa → CoA + 1-isoheptadecanoyl-sn-glycerol 3-phosphate  (cytosol)

71. isoheptadecanoyl-1-acylglycerol-3-phosphate O-acyltransferase, EC 2.3.1.51
   fa11coa + 1-isoheptadecanoyl-sn-glycerol 3-phosphate → CoA + H+ + 1,2-diisoheptadecanoyl-sn-glycerol 3-phosphate  (cytosol)

72. isoheptadecanoyl-Diacylglycerol kinase, EC 2.7.1.107
   ATP + 1,2-Diisoheptadecanoyl-sn-glycerol ⇌ ADP + 1,2-diisoheptadecanoyl-sn-glycerol 3-phosphate  (cytosol)
   Genes: 375175__SBML_DOTUSBML_DOT__peg_._2383

73. isoheptadecanoyl-phosphatidate cytidylyltransferase, EC 2.7.7.41
   CTP + 1,2-diisoheptadecanoyl-sn-glycerol 3-phosphate ⇌ PPi + H+ + CDP-1,2-diisoheptadecanoylglycerol  (cytosol)
   Genes: 375175__SBML_DOTUSBML_DOT__peg_._2325

74. isoheptadecanoyl-CDPdiacylglycerol-serine O-phosphatidyltransferase, EC 2.7.8.8
   L-Serine + CDP-1,2-diisoheptadecanoylglycerol → CMP + 2 H+ + Diisoheptadecanoylphosphatidylserine  (cytosol)

75. isoheptadecanoyl-phosphatidylserine decarboxylase, EC 4.1.1.65
   2 H+ + Diisoheptadecanoylphosphatidylserine → CO2 + Diisoheptadecanoylphosphatidylethanolamine  (cytosol)

76. anteisoheptadecanoyl-CDPdiacylglycerol-serine O-phosphatidyltransferase, EC 2.7.8.8
   L-Serine + CDP-1,2-dianteisoheptadecanoylglycerol → CMP + 2 H+ + Dianteisoheptadecanoylphosphatidylserine  (cytosol)

77. anteisoheptadecanoyl-phosphatidylserine decarboxylase, EC 4.1.1.65
   2 H+ + Dianteisoheptadecanoylphosphatidylserine → CO2 + Dianteisoheptadecanoylphosphatidylethanolamine  (cytosol)

78. 12-methyl-tetra-decanoyl-ACP:[acyl-carrier-protein] transferase, EC 2.3.1.0
   CoA + 2 H+ + 12-methyl-tetra-decanoyl-ACP ⇌ fa4coa + ACP  (cytosol)
   Genes: 375175__SBML_DOTUSBML_DOT__peg_._48

79. 12-methyl-tridecanoyl-ACP:[acyl-carrier-protein] transferase, EC 2.3.1.0
   CoA + 2 H+ + 12-methyl-tridecanoyl-ACP ⇌ fa1coa + ACP  (cytosol)
   Genes: 375175__SBML_DOTUSBML_DOT__peg_._48

80. 15-methyl-hexa-decanoyl-ACP:[acyl-carrier-protein] transferase, EC 2.3.1.0
   CoA + 2 H+ + 15-methyl-hexa-decanoyl-ACP ⇌ fa11coa + ACP  (cytosol)
   Genes: 375175__SBML_DOTUSBML_DOT__peg_._48

81. 14-methyl-pentadecanoyl-ACP:[acyl-carrier-protein] transferase, EC 2.3.1.0
   CoA + 2 H+ + 14-methyl-pentadecanoyl-ACP ⇌ fa6coa + ACP  (cytosol)
   Genes: 375175__SBML_DOTUSBML_DOT__peg_._48

82. 3-methylbutanoyl-CoA:[acyl-carrier-protein] transferase, EC 2.3.1.0
   Isovaleryl-CoA + ACP ⇌ CoA + H+ + isovaleryl-ACP  (cytosol)
   Genes: 375175__SBML_DOTUSBML_DOT__peg_._48

83. 3-methylbutanoyl-ACP:malonyl-[acyl-carrier-protein] C-acyltransferase (decarboxylating), EC 2.3.1.0
   Malonyl-acyl-carrierprotein- + isovaleryl-ACP → CO2 + ACP + 5-methyl-3-oxo-hexanoyl-ACP  (cytosol)
   Genes: (375175__SBML_DOTUSBML_DOT__peg_._318 or 375175__SBML_DOTUSBML_DOT__peg_._50) and 375175__SBML_DOTUSBML_DOT__peg_._46

84. 5-methyl-3-oxo-hexanoyl-ACP:NADP+ oxidoreductase, EC 1.1.1.0
   NADPH + H+ + 5-methyl-3-oxo-hexanoyl-ACP ⇌ NADP + 5-methyl-3-hydroxy-hexanoyl-ACP  (cytosol)
   Genes: 375175__SBML_DOTUSBML_DOT__peg_._1375

85. 5-methyl-3-hydroxy-hexanoyl-ACP hydro-lyase, EC 4.2.1.0
   5-methyl-3-hydroxy-hexanoyl-ACP → H2O + 5-methyl-trans-hex-2-enoyl-ACP  (cytosol)

86. 5-methyl-trans-hex-2-enoyl-ACP:NAD+ oxidoreductase (A-specific), EC 1.3.1.0
   NADH + H+ + 5-methyl-trans-hex-2-enoyl-ACP → NAD + 5-methyl-hexanoyl-ACP  (cytosol)
   Genes: 375175__SBML_DOTUSBML_DOT__peg_._39

87. 5-methyl-hexanoyl-ACP:malonyl-[acyl-carrier-protein] C-acyltransferase (decarboxylating), EC 2.3.1.0
   Malonyl-acyl-carrierprotein- + 5-methyl-hexanoyl-ACP → CO2 + ACP + 7-methyl-3-oxo-octanoyl-ACP  (cytosol)
   Genes: (375175__SBML_DOTUSBML_DOT__peg_._318 or 375175__SBML_DOTUSBML_DOT__peg_._50) and 375175__SBML_DOTUSBML_DOT__peg_._46

88. 7-methyl-3-oxo-octanoyl-ACP:NADP+ oxidoreductase, EC 1.1.1.0
   NADPH + H+ + 7-methyl-3-oxo-octanoyl-ACP ⇌ NADP + 7-methyl-3-hydroxy-octanoyl-ACP  (cytosol)
   Genes: 375175__SBML_DOTUSBML_DOT__peg_._1375

89. 7-methyl-3-hydroxy-octanoyl-ACP hydro-lyase, EC 4.2.1.0
   7-methyl-3-hydroxy-octanoyl-ACP → H2O + 7-methyl-trans-oct-2-enoyl-ACP  (cytosol)

90. 7-methyl-trans-oct-2-enoyl-ACP:NAD+ oxidoreductase (A-specific), EC 1.3.1.0
   NADH + H+ + 7-methyl-trans-oct-2-enoyl-ACP → NAD + 7-methyl-octanoyl-ACP  (cytosol)
   Genes: 375175__SBML_DOTUSBML_DOT__peg_._39

91. 7-methyl-octanoyl-ACP:malonyl-[acyl-carrier-protein] C-acyltransferase (decarboxylating), EC 2.3.1.0
   Malonyl-acyl-carrierprotein- + 7-methyl-octanoyl-ACP → CO2 + ACP + 9-methyl-3-oxo-decanoyl-ACP  (cytosol)
   Genes: (375175__SBML_DOTUSBML_DOT__peg_._318 or 375175__SBML_DOTUSBML_DOT__peg_._50) and 375175__SBML_DOTUSBML_DOT__peg_._46

92. 9-methyl-3-oxo-decanoyl-ACP:NADP+ oxidoreductase, EC 1.1.1.0
   NADPH + H+ + 9-methyl-3-oxo-decanoyl-ACP ⇌ NADP + 9-methyl-3-hydroxy-decanoyl-ACP  (cytosol)
   Genes: 375175__SBML_DOTUSBML_DOT__peg_._1375

93. 9-methyl-3-hydroxy-decanoyl-ACP hydro-lyase, EC 4.2.1.0
   9-methyl-3-hydroxy-decanoyl-ACP → H2O + 9-methyl-trans-dec-2-enoyl-ACP  (cytosol)

94. 9-methyl-trans-dec-2-enoyl-ACP:NAD+ oxidoreductase (A-specific), EC 1.3.1.0
   NADH + H+ + 9-methyl-trans-dec-2-enoyl-ACP → NAD + 9-methyl-decanoyl-ACP  (cytosol)
   Genes: 375175__SBML_DOTUSBML_DOT__peg_._39

95. 9-methyl-decanoyl-ACP:malonyl-[acyl-carrier-protein] C-acyltransferase (decarboxylating), EC 2.3.1.0
   Malonyl-acyl-carrierprotein- + 9-methyl-decanoyl-ACP → CO2 + ACP + 11-methyl-3-oxo-dodecanoyl-ACP  (cytosol)
   Genes: (375175__SBML_DOTUSBML_DOT__peg_._318 or 375175__SBML_DOTUSBML_DOT__peg_._50) and 375175__SBML_DOTUSBML_DOT__peg_._46

96. 11-methyl-3-oxo-dodecanoyl-ACP:NADP+ oxidoreductase, EC 1.1.1.0
   NADPH + H+ + 11-methyl-3-oxo-dodecanoyl-ACP ⇌ NADP + 11-methyl-3-hydroxy-dodecanoyl-ACP  (cytosol)
   Genes: 375175__SBML_DOTUSBML_DOT__peg_._1375

97. 11-methyl-3-hydroxy-dodecanoyl-ACP hydro-lyase, EC 4.2.1.0
   11-methyl-3-hydroxy-dodecanoyl-ACP → H2O + 11-methyl-trans-dodec-2-enoyl-ACP  (cytosol)

98. 11-methyl-trans-dodec-2-enoyl-ACP:NAD+ oxidoreductase (A-specific), EC 1.3.1.0
   NADH + H+ + 11-methyl-trans-dodec-2-enoyl-ACP → NAD + 11-methyl-dodecanoyl-ACP  (cytosol)
   Genes: 375175__SBML_DOTUSBML_DOT__peg_._39

99. 11-methyl-dodecanoyl-ACP:malonyl-[acyl-carrier-protein] C-acyltransferase (decarboxylating), EC 2.3.1.0
   Malonyl-acyl-carrierprotein- + 11-methyl-dodecanoyl-ACP → CO2 + ACP + 13-methyl-3-oxo-tetra-decanoyl-ACP  (cytosol)
   Genes: (375175__SBML_DOTUSBML_DOT__peg_._318 or 375175__SBML_DOTUSBML_DOT__peg_._50) and 375175__SBML_DOTUSBML_DOT__peg_._46

100. 13-methyl-3-oxo-tetra-decanoyl-ACP:NADP+ oxidoreductase, EC 1.1.1.0
   NADPH + H+ + 13-methyl-3-oxo-tetra-decanoyl-ACP ⇌ NADP + 13-methyl-3-hydroxy-tetra-decanoyl-ACP  (cytosol)
   Genes: 375175__SBML_DOTUSBML_DOT__peg_._1375

101. 13-methyl-3-hydroxy-tetra-decanoyl-ACP hydro-lyase, EC 4.2.1.0
   13-methyl-3-hydroxy-tetra-decanoyl-ACP → H2O + 13-methyl-trans-tetra-dec-2-enoyl-ACP  (cytosol)

102. 13-methyl-trans-tetra-dec-2-enoyl-ACP:NAD+ oxidoreductase (A-specific), EC 1.3.1.0
   NADH + H+ + 13-methyl-trans-tetra-dec-2-enoyl-ACP → NAD + 13-methyl-tetra-decanoyl-ACP  (cytosol)
   Genes: 375175__SBML_DOTUSBML_DOT__peg_._39

103. 13-methyl-tetra-decanoyl-ACP:malonyl-[acyl-carrier-protein] C-acyltransferase (decarboxylating), EC 2.3.1.0
   Malonyl-acyl-carrierprotein- + 13-methyl-tetra-decanoyl-ACP → CO2 + ACP + 15-methyl-3-oxo-hexa-decanoyl-ACP  (cytosol)
   Genes: (375175__SBML_DOTUSBML_DOT__peg_._318 or 375175__SBML_DOTUSBML_DOT__peg_._50) and 375175__SBML_DOTUSBML_DOT__peg_._46

104. 15-methyl-3-oxo-hexa-decanoyl-ACP:NADP+ oxidoreductase, EC 1.1.1.0
   NADPH + H+ + 15-methyl-3-oxo-hexa-decanoyl-ACP ⇌ NADP + 15-methyl-3-hydroxy-hexa-decanoyl-ACP  (cytosol)
   Genes: 375175__SBML_DOTUSBML_DOT__peg_._1375

105. 15-methyl-3-hydroxy-hexa-decanoyl-ACP hydro-lyase, EC 4.2.1.0
   15-methyl-3-hydroxy-hexa-decanoyl-ACP → H2O + 15-methyl-trans-hexa-dec-2-enoyl-ACP  (cytosol)

106. 15-methyl-trans-hexa-dec-2-enoyl-ACP:NAD+ oxidoreductase (A-specific), EC 1.3.1.0
   NADH + H+ + 15-methyl-trans-hexa-dec-2-enoyl-ACP → NAD + 15-methyl-hexa-decanoyl-ACP  (cytosol)
   Genes: 375175__SBML_DOTUSBML_DOT__peg_._39

107. 4-methyl-3-oxo-pentanoyl-ACP:NADP+ oxidoreductase, EC 1.1.1.0
   NADPH + H+ + 4-methyl-3-oxo-pentanoyl-ACP ⇌ NADP + 4-methyl-3-hydroxy-pentanoyl-ACP  (cytosol)
   Genes: 375175__SBML_DOTUSBML_DOT__peg_._1375

108. 4-methyl-3-oxo-hexanoyl-ACP:NADP+ oxidoreductase, EC 1.1.1.0
   NADPH + H+ + 4-methyl-3-oxo-hexanoyl-ACP ⇌ NADP + 4-methyl-3-hydroxy-hexanoyl-ACP  (cytosol)
   Genes: 375175__SBML_DOTUSBML_DOT__peg_._1375

109. 4-methyl-3-hydroxy-hexanoyl-ACP hydro-lyase, EC 4.2.1.0
   4-methyl-3-hydroxy-hexanoyl-ACP → H2O + 4-methyl-trans-hex-2-enoyl-ACP  (cytosol)

110. 4-methyl-trans-hex-2-enoyl-ACP:NAD+ oxidoreductase (A-specific), EC 1.3.1.0
   NADH + H+ + 4-methyl-trans-hex-2-enoyl-ACP → NAD + 4-methyl-hexanoyl-ACP  (cytosol)
   Genes: 375175__SBML_DOTUSBML_DOT__peg_._39

111. 4-methyl-hexanoyl-ACP:malonyl-[acyl-carrier-protein] C-acyltransferase (decarboxylating), EC 2.3.1.0
   Malonyl-acyl-carrierprotein- + 4-methyl-hexanoyl-ACP → CO2 + ACP + 6-methyl-3-oxo-octanoyl-ACP  (cytosol)
   Genes: (375175__SBML_DOTUSBML_DOT__peg_._318 or 375175__SBML_DOTUSBML_DOT__peg_._50) and 375175__SBML_DOTUSBML_DOT__peg_._46

112. 6-methyl-3-oxo-octanoyl-ACP:NADP+ oxidoreductase, EC 1.1.1.0
   NADPH + H+ + 6-methyl-3-oxo-octanoyl-ACP ⇌ NADP + 6-methyl-3-hydroxy-octanoyl-ACP  (cytosol)
   Genes: 375175__SBML_DOTUSBML_DOT__peg_._1375

113. 6-methyl-3-hydroxy-octanoyl-ACP hydro-lyase, EC 4.2.1.0
   6-methyl-3-hydroxy-octanoyl-ACP → H2O + 6-methyl-trans-oct-2-enoyl-ACP  (cytosol)

114. 6-methyl-trans-oct-2-enoyl-ACP:NAD+ oxidoreductase (A-specific), EC 1.3.1.0
   NADH + H+ + 6-methyl-trans-oct-2-enoyl-ACP → NAD + 6-methyl-octanoyl-ACP  (cytosol)
   Genes: 375175__SBML_DOTUSBML_DOT__peg_._39

115. 6-methyl-octanoyl-ACP:malonyl-[acyl-carrier-protein] C-acyltransferase (decarboxylating), EC 2.3.1.0
   Malonyl-acyl-carrierprotein- + 6-methyl-octanoyl-ACP → CO2 + ACP + 8-methyl-3-oxo-decanoyl-ACP  (cytosol)
   Genes: (375175__SBML_DOTUSBML_DOT__peg_._318 or 375175__SBML_DOTUSBML_DOT__peg_._50) and 375175__SBML_DOTUSBML_DOT__peg_._46

116. 8-methyl-3-oxo-decanoyl-ACP:NADP+ oxidoreductase, EC 1.1.1.0
   NADPH + H+ + 8-methyl-3-oxo-decanoyl-ACP ⇌ NADP + 8-methyl-3-hydroxy-decanoyl-ACP  (cytosol)
   Genes: 375175__SBML_DOTUSBML_DOT__peg_._1375

117. 8-methyl-3-hydroxy-decanoyl-ACP hydro-lyase, EC 4.2.1.0
   8-methyl-3-hydroxy-decanoyl-ACP → H2O + 8-methyl-trans-dec-2-enoyl-ACP  (cytosol)

118. 8-methyl-trans-dec-2-enoyl-ACP:NAD+ oxidoreductase (A-specific), EC 1.3.1.0
   NADH + H+ + 8-methyl-trans-dec-2-enoyl-ACP → NAD + 8-methyl-decanoyl-ACP  (cytosol)
   Genes: 375175__SBML_DOTUSBML_DOT__peg_._39

119. 8-methyl-decanoyl-ACP:malonyl-[acyl-carrier-protein] C-acyltransferase (decarboxylating), EC 2.3.1.0
   Malonyl-acyl-carrierprotein- + 8-methyl-decanoyl-ACP → CO2 + ACP + 10-methyl-3-oxo-dodecanoyl-ACP  (cytosol)
   Genes: (375175__SBML_DOTUSBML_DOT__peg_._318 or 375175__SBML_DOTUSBML_DOT__peg_._50) and 375175__SBML_DOTUSBML_DOT__peg_._46

120. 10-methyl-3-oxo-dodecanoyl-ACP:NADP+ oxidoreductase, EC 1.1.1.0
   NADPH + H+ + 10-methyl-3-oxo-dodecanoyl-ACP ⇌ NADP + 10-methyl-3-hydroxy-dodecanoyl-ACP  (cytosol)
   Genes: 375175__SBML_DOTUSBML_DOT__peg_._1375

121. 10-methyl-3-hydroxy-dodecanoyl-ACP hydro-lyase, EC 4.2.1.0
   10-methyl-3-hydroxy-dodecanoyl-ACP → H2O + 10-methyl-trans-dodec-2-enoyl-ACP  (cytosol)

122. 10-methyl-trans-dodec-2-enoyl-ACP:NAD+ oxidoreductase (A-specific), EC 1.3.1.0
   NADH + H+ + 10-methyl-trans-dodec-2-enoyl-ACP → NAD + 10-methyl-dodecanoyl-ACP  (cytosol)
   Genes: 375175__SBML_DOTUSBML_DOT__peg_._39

123. 10-methyl-dodecanoyl-ACP:malonyl-[acyl-carrier-protein] C-acyltransferase (decarboxylating), EC 2.3.1.0
   Malonyl-acyl-carrierprotein- + 10-methyl-dodecanoyl-ACP → CO2 + ACP + 12-methyl-3-oxo-tetra-decanoyl-ACP  (cytosol)
   Genes: (375175__SBML_DOTUSBML_DOT__peg_._318 or 375175__SBML_DOTUSBML_DOT__peg_._50) and 375175__SBML_DOTUSBML_DOT__peg_._46

124. 12-methyl-3-oxo-tetra-decanoyl-ACP:NADP+ oxidoreductase, EC 1.1.1.0
   NADPH + H+ + 12-methyl-3-oxo-tetra-decanoyl-ACP ⇌ NADP + 12-methyl-3-hydroxy-tetra-decanoyl-ACP  (cytosol)
   Genes: 375175__SBML_DOTUSBML_DOT__peg_._1375

125. 12-methyl-3-hydroxy-tetra-decanoyl-ACP hydro-lyase, EC 4.2.1.0
   12-methyl-3-hydroxy-tetra-decanoyl-ACP → H2O + 12-methyl-trans-tetra-dec-2-enoyl-ACP  (cytosol)

126. 12-methyl-trans-tetra-dec-2-enoyl-ACP:NAD+ oxidoreductase (A-specific), EC 1.3.1.0
   NADH + H+ + 12-methyl-trans-tetra-dec-2-enoyl-ACP → NAD + 12-methyl-tetra-decanoyl-ACP  (cytosol)
   Genes: 375175__SBML_DOTUSBML_DOT__peg_._39

127. 12-methyl-tetra-decanoyl-ACP:malonyl-[acyl-carrier-protein] C-acyltransferase (decarboxylating), EC 2.3.1.0
   Malonyl-acyl-carrierprotein- + 12-methyl-tetra-decanoyl-ACP → CO2 + ACP + 14-methyl-3-oxo-hexa-decanoyl-ACP  (cytosol)
   Genes: (375175__SBML_DOTUSBML_DOT__peg_._318 or 375175__SBML_DOTUSBML_DOT__peg_._50) and 375175__SBML_DOTUSBML_DOT__peg_._46

128. 14-methyl-3-oxo-hexa-decanoyl-ACP:NADP+ oxidoreductase, EC 1.1.1.0
   NADPH + H+ + 14-methyl-3-oxo-hexa-decanoyl-ACP ⇌ NADP + 14-methyl-3-hydroxy-hexa-decanoyl-ACP  (cytosol)
   Genes: 375175__SBML_DOTUSBML_DOT__peg_._1375

129. 14-methyl-3-hydroxy-hexa-decanoyl-ACP hydro-lyase, EC 4.2.1.0
   14-methyl-3-hydroxy-hexa-decanoyl-ACP → H2O + 14-methyl-trans-hexa-dec-2-enoyl-ACP  (cytosol)

130. 14-methyl-trans-hexa-dec-2-enoyl-ACP:NAD+ oxidoreductase (A-specific), EC 1.3.1.0
   NADH + H+ + 14-methyl-trans-hexa-dec-2-enoyl-ACP → NAD + 14-methyl-hexa-decanoyl-ACP  (cytosol)
   Genes: 375175__SBML_DOTUSBML_DOT__peg_._39

131. DNA replication
   → DNA replication  (cytosol)
   Genes: (375175__SBML_DOTUSBML_DOT__peg_._1342 or 375175__SBML_DOTUSBML_DOT__peg_._1964) and 375175__SBML_DOTUSBML_DOT__peg_._1335 and 375175__SBML_DOTUSBML_DOT__peg_._1336 and 375175__SBML_DOTUSBML_DOT__peg_._1339 and 375175__SBML_DOTUSBML_DOT__peg_._1340 and 375175__SBML_DOTUSBML_DOT__peg_._1885 and 375175__SBML_DOTUSBML_DOT__peg_._2276 and 375175__SBML_DOTUSBML_DOT__peg_._2395 and 375175__SBML_DOTUSBML_DOT__peg_._2404 and 375175__SBML_DOTUSBML_DOT__peg_._2405 and 375175__SBML_DOTUSBML_DOT__peg_._2414 and 375175__SBML_DOTUSBML_DOT__peg_._2504 and 375175__SBML_DOTUSBML_DOT__peg_._2505 and 375175__SBML_DOTUSBML_DOT__peg_._2512 and 375175__SBML_DOTUSBML_DOT__peg_._557 and 375175__SBML_DOTUSBML_DOT__peg_._574 and 375175__SBML_DOTUSBML_DOT__peg_._658 and 375175__SBML_DOTUSBML_DOT__peg_._871 and 375175__SBML_DOTUSBML_DOT__peg_._879

132. ATP:guanidinoethyyl-methyl-phosphate phosphotransferase, EC 2.7.3.7
   ATP + Guanidinoethyl methyl phosphate ⇌ ADP + H+ + N'-Phosphoguanidinoethyl methyl phosphate  (cytosol)
   Genes: 375175__SBML_DOTUSBML_DOT__peg_._1025

133. ATP:D-ribose-5-phosphate 1-phosphotransferase, EC 2.7.1.18
   ATP + H+ + ribose-5-phosphate ⇌ ADP + Ribose 1,5-bisphosphate  (cytosol)
   Genes: 375175__SBML_DOTUSBML_DOT__peg_._2148

134. isopentadecanoyl-lipoteichoic acid synthesis (n=24), linked, glucose substituted, EC 2.4.1.52
   24 UDP-glucose + Isopentadecanoyllipoteichoic acid (n=24), linked, unsubstituted ⇌ 24 UDP + Isopentadecanoyllipoteichoic acid (n=24), linked, glucose substituted  (cytosol)
   Genes: 375175__SBML_DOTUSBML_DOT__peg_._1196 or 375175__SBML_DOTUSBML_DOT__peg_._1562 or 375175__SBML_DOTUSBML_DOT__peg_._1563 or 375175__SBML_DOTUSBML_DOT__peg_._427 or 375175__SBML_DOTUSBML_DOT__peg_._428

135. rxn03463, EC 2.4.99.8
   CMP-N-acetylneuraminate + GT1a ⇌ CMP + H+ + GQ1  (cytosol)
   Genes: 375175__SBML_DOTUSBML_DOT__peg_._583

136. ATP:nucleoside-phosphate phosphotransferase, EC 2.7.4.4
   ATP + Nucleoside phosphate ⇌ ADP + NDP  (cytosol)
   Genes: 375175__SBML_DOTUSBML_DOT__peg_._577

137. myristoyl-lipoteichoic acid synthesis (n=24), unlinked, D-alanine substituted
   24 ATP + 24 D-Alanine + Myristoyllipoteichoic acid (n=24), linked, unsubstituted → 24 PPi + 24 AMP + 50 H+ + Myristoyllipoteichoic acid (n=24), linked, D-alanine substituted  (cytosol)
   Genes: 375175__SBML_DOTUSBML_DOT__peg_._970

138. L-Serine hydro-lyase (adding homocysteine), EC 4.2.1.22
   L-Serine + Homocysteine ⇌ H2O + Cystathionine  (cytosol)
   Genes: 375175__SBML_DOTUSBML_DOT__peg_._1408 or 375175__SBML_DOTUSBML_DOT__peg_._1408

139. diacylglycerol kinase (n-C14:1), EC 2.7.1.107
   ATP + 1,2-Diacyl-sn-glycerol ditetradec-7-enoyl ⇌ ADP + 1,2-ditetradec-7-enoyl-sn-glycerol 3-phosphate  (cytosol)
   Genes: 375175__SBML_DOTUSBML_DOT__peg_._2383

140. CDP-diacylglycerol synthetase (n-C14:1), EC 2.7.7.41
   CTP + 1,2-ditetradec-7-enoyl-sn-glycerol 3-phosphate ⇌ PPi + H+ + CDP-1,2-ditetradec-7-enoylglycerol  (cytosol)
   Genes: 375175__SBML_DOTUSBML_DOT__peg_._2325

141. NADH dehydrogenase (menaquinone-8 & 0 protons), EC 1.6.5.3
   NADH + H+ + Menaquinone 8 → NAD + Menaquinol 8  (cytosol)
   Genes: 375175__SBML_DOTUSBML_DOT__peg_._1376

142. galactosyltransferase I (LPS core synthesis)
   UDP-glucose + glucosyl-inner core oligosaccharide lipid A ⇌ UDP + galactosyl-glucosyl-inner core oligosaccharide lipid A  (cytosol)
   Genes: 375175__SBML_DOTUSBML_DOT__peg_._834

143. quinone reductase, EC 1.6.5.2, 1.6.5.3
   NADH + H+ + 2-Demethylmenaquinone 8 → NAD + 2-Demethylmenaquinol 8  (cytosol)
   Genes: 375175__SBML_DOTUSBML_DOT__peg_._1376

144. rxn03185, EC 2.4.99.8
   CMP-N-acetylneuraminate + GD1a ⇌ CMP + H+ + GT1b  (cytosol)
   Genes: 375175__SBML_DOTUSBML_DOT__peg_._583

145. rxn02687, EC 1.1.1.379, 1.2.1.-
   NAD + (R)-Mandelate ⇌ NADH + H+ + Benzoylformate  (cytosol)
   Genes: 375175__SBML_DOTUSBML_DOT__peg_._1265

146. ATP:sedoheptulose 1-phosphotransferase, EC 2.7.1.3
   ATP + Volemulose ⇌ ADP + Sedoheptulose 1-phosphate  (cytosol)
   Genes: 375175__SBML_DOTUSBML_DOT__peg_._1773